AGORA2 Enterococcus faecalis 7430315 3: Arginine and proline metabolism
Organism: Enterococcus faecalis 7430315 3
15 reactions and 19 genes.

1. 5-deoxyadenosine nuclosidase (5DOAN)
   5-Deoxyadenosine + H2O -> 5-deoxyribose + Adenine  (cytosol)

2. Adenosylmethionine Decarboxylase (ADMDC), EC 4.1.1.50
   S-Adenosyl-L-methionine + H+ -> S-Adenosylmethioninamine + CO2  (cytosol)

3. Agmantine deiminase (AGMD), EC 3.5.3.12
   agmatinium(2+) + H2O -> N-Carbamoylputrescine + Ammonium  (cytosol)
   Genes: QA7_RS15620

4. Arginine deiminase (ARGDA), EC 3.5.3.6
   L-arginine + H2O -> L-citrulline + Ammonium  (cytosol)
   Genes: QA7_RS11490

5. Carbamate kinase (CBMKr), EC 2.7.2.2
   ATP + CO2 + Ammonium <-> ADP + Carbamoyl phosphate + 2 H+  (cytosol)
   Genes: QA7_RS15615 or QA7_RS10500 or QA7_RS11480 or QA7_RS04300

6. L-Erythro-4-Hydroxyglutamate:2-Oxoglutarate Aminotransferase (EHGLAT), EC 2.6.1.1
   2-Oxoglutarate + erythro-4-hydroxy-L-glutamate(1-) -> 4-hydroxy-2-oxoglutarate(2-) + L-glutamate  (cytosol)
   Genes: QA7_RS11435 or QA7_RS05085 or QA7_RS14895

7. 2-dehydro-3-deoxy-phosphogluconate aldolase (DDPGA), EC 4.1.2.14
   4-hydroxy-2-oxoglutarate(2-) <-> glyoxylate + Pyruvate  (cytosol)
   Genes: (QA7_RS10325 or QA7_RS12920) and (QA7_RS12920 or QA7_RS10325)

8. glutamate 5-kinase (GLU5K), EC 2.7.2.11
   ATP + L-glutamate -> ADP + L-Glutamate 5-phosphate  (cytosol)
   Genes: 1151206.3.1704.peg

9. Glutamate-5-semialdehyde dehydrogenase, reversible (G5SDr), EC 1.2.1.41
   L-Glutamate 5-phosphate + H+ + NADPH <-> L-Glutamate 5-semialdehyde + NADP+ + phosphate  (cytosol)
   Genes: 1151206.3.1705.peg

10. ornithine transacetylase (ORNTAC), EC 2.3.1.35
   N(2)-acetyl-L-ornithine + L-glutamate <-> N-acetyl-L-glutamate(2-) + Ornithine  (cytosol)
   Genes: 1151206.3.1878_17.peg or 1151206.3.245_17.peg

11. ornithine cyclodeaminase (ORNCD), EC 4.3.1.12
   Ornithine -> Ammonium + L-proline  (cytosol)
   Genes: 1151206.3.1626.peg

12. L-ProlineNADP+ 5-oxidoreductase (P5CRyr), EC 1.5.1.2
   NADP+ + L-proline <-> 1-Pyrroline-5-carboxylate + 2 H+ + NADPH  (cytosol)
   Genes: QA7_RS04855 or QA7_RS14565

13. L-ProlineNAD+ 5-Oxidoreductase (PRO1x), EC 1.5.1.2, 1.5.99.8
   NAD+ + L-proline -> 1-Pyrroline-5-carboxylate + 2 H+ + NADH  (cytosol)
   Genes: QA7_RS14565 or QA7_RS04855

14. ornithine transaminase (ORNTA), EC 2.6.1.13
   2-Oxoglutarate + Ornithine -> L-Glutamate 5-semialdehyde + L-glutamate  (cytosol)

15. methylthioadenosine nucleosidase (MTAN), EC 3.2.2.16
   5-Methylthioadenosine + H2O -> 5-Methylthio-D-ribose + Adenine  (cytosol)
   Genes: QA7_RS03745 and QA7_RS03745

Genes: QA7_RS15620, QA7_RS11490, QA7_RS15615, QA7_RS10500, QA7_RS11480, QA7_RS04300, QA7_RS10325, QA7_RS12920, QA7_RS11435, QA7_RS05085, QA7_RS14895, 1151206.3.1705.peg, 1151206.3.1704.peg, QA7_RS03745, 1151206.3.1626.peg, 1151206.3.1878_17.peg, 1151206.3.245_17.peg, QA7_RS04855, QA7_RS14565